De Novo Triacylglycerol Biosynthesis TG(20:5(5Z,8Z,11Z,14Z,17Z)/20:5(5Z,8Z,11Z,14Z,17Z)/20:5(5Z,8Z,11Z,14Z,17Z)) (SMP0026074, PW026949)

Organism: Homo sapiens
Category: Metabolic

Summary
A triglyceride (TG, triacylglycerol, TAG, or triacylglyceride) is an ester derived from glycerol and three fatty acids. Triglycerides are the main constituents of body fat in humans and other animals, as well as vegetable fat. They are also present in the blood to enable the bidirectional transference of adipose fat and blood glucose from the liver, and are a major component of human skin oils. (Wikipedia) De novo biosynthesis of triglycerides is also known as the phosphatidic acid pathway, and it is mainly associated with the liver and adipose tissue. All membrane-localized enzymes are coloured dark green in the image. First, dihydroxyacetone phosphate (or glycerone phosphate) from glycolysis is used by the cytosolic enzyme glycerol-3-phosphate dehydrogenase [NAD(+)] to synthesize sn-glycerol 3-phosphate. Second, the mitochondrial outer membrane enzyme glycerol-3-phosphate acyltransferase esterifies an acyl-group to the sn-1 position of sn-glycerol 3-phosphate to form 1-acyl-sn-glycerol 3-phosphate (lysophosphatidic acid or LPA). The next three steps are localized to the endoplasmic reticulum membrane. The enzyme 1-acyl-sn-glycerol-3-phosphate acyltransferase converts LPA into phosphatidic acid (1,2-diacyl-sn-glycerol 3-phosphate) by esterifying an acyl-group to the sn-2 position of the glycerol backbone. Next, magnesium-dependent phosphatidate phosphatase catalyzes the conversion of phosphatidic acid into diacylglycerol. Last, the enzyme diacylglycerol O-acyltransferase synthesizes triacylglycerol from diacylglycerol and a fatty acyl-CoA.

Proteins
Glycerol-3-phosphate acyltransferase 1, mitochondrial (GPAM, Q9HCL2); Glycerol-3-phosphate dehydrogenase [NAD(+)], cytoplasmic (GPD1, P21695); 1-acyl-sn-glycerol-3-phosphate acyltransferase alpha (AGPAT1, Q99943); Diacylglycerol O-acyltransferase 1 (DGAT1, O75907); Phosphatidate phosphatase LPIN1 (LPIN1, Q14693)

Metabolites
Coenzyme A; DG(20:5(5Z,8Z,11Z,14Z,17Z)/20:5(5Z,8Z,11Z,14Z,17Z)/0:0); Dihydroxyacetone phosphate; Eicosapentaenoyl-CoA; Glycerol 3-phosphate; Hydrogen Ion; LPA(20:5(5Z,8Z,11Z,14Z,17Z)/0:0); NAD; NADH; PA(20:5(5Z,8Z,11Z,14Z,17Z)/20:5(5Z,8Z,11Z,14Z,17Z)); Phosphate; TG(20:5(5Z,8Z,11Z,14Z,17Z)/20:5(5Z,8Z,11Z,14Z,17Z)/20:5(5Z,8Z,11Z,14Z,17Z)); Water

Reactions
1. NADH + Dihydroxyacetone phosphate + Hydrogen Ion => NAD + Glycerol 3-phosphate; catalyst: Glycerol-3-phosphate dehydrogenase [NAD(+)], cytoplasmic (GPD1)
2. Eicosapentaenoyl-CoA + Glycerol 3-phosphate => Coenzyme A + LPA(20:5(5Z,8Z,11Z,14Z,17Z)/0:0); catalyst: Glycerol-3-phosphate acyltransferase 1, mitochondrial (GPAM)
3. Eicosapentaenoyl-CoA + LPA(20:5(5Z,8Z,11Z,14Z,17Z)/0:0) => Coenzyme A + PA(20:5(5Z,8Z,11Z,14Z,17Z)/20:5(5Z,8Z,11Z,14Z,17Z)); catalyst: 1-acyl-sn-glycerol-3-phosphate acyltransferase alpha (AGPAT1)
4. Water + PA(20:5(5Z,8Z,11Z,14Z,17Z)/20:5(5Z,8Z,11Z,14Z,17Z)) => DG(20:5(5Z,8Z,11Z,14Z,17Z)/20:5(5Z,8Z,11Z,14Z,17Z)/0:0) + Phosphate; catalyst: Phosphatidate phosphatase LPIN1 (LPIN1)
5. Eicosapentaenoyl-CoA + DG(20:5(5Z,8Z,11Z,14Z,17Z)/20:5(5Z,8Z,11Z,14Z,17Z)/0:0) => Coenzyme A + TG(20:5(5Z,8Z,11Z,14Z,17Z)/20:5(5Z,8Z,11Z,14Z,17Z)/20:5(5Z,8Z,11Z,14Z,17Z)); catalyst: Diacylglycerol O-acyltransferase 1 (DGAT1)

Linked pathways
Glycolysis via Dihydroxyacetone phosphate

References
PMID 18238778, PMID 21873652, PMID 16214399, PMID 8944226, PMID 24549054, PMID 7772607, PMID 14702039, PMID 17974005